Metabolic pathways - Drosophila melanogaster (fruit fly) (part 5 of 10)
KEGG pathway dme01100
Organism: Drosophila melanogaster (fruit fly) (Eukaryotes > Animals > Insects > Diptera)
Genes are placed on KEGG's reference pathway by orthology. The organism may not use every step.

Purine degradation, xanthine => urea (module M00546, partly present)
(3) 5-Hydroxyisourate <=> 5-Hydroxy-2-oxo-4-ureido-2,5-dihydro-1H-imidazole-5-carboxylate. 5-Hydroxyisourate + H2O <=> 5-Hydroxy-2-oxo-4-ureido-2,5-dihydro-1H-imidazole-5-carboxylate (R06601, EC 3.5.2.17). Catalysed by 5-hydroxyisourate hydrolase: CG30016 (Dmel_CG30016).
(4) 5-Hydroxy-2-oxo-4-ureido-2,5-dihydro-1H-imidazole-5-carboxylate <=> (S)-Allantoin. Reaction R06604. No gene is listed for this step.
(5) (S)-Allantoin <=> Allantoate. (S)-Allantoin + H2O <=> Allantoate (R02425, EC 3.5.2.5). Catalysed by allantoinase: CG6106 (Dmel_CG6106).
(6) Allantoate <=> Urea. Reaction R02422. No gene is listed for this step.

N-glycan biosynthesis, complex type (module M00075, partly present)
(1) (GlcNAc)3 (Man)5 (Asn)1 <=> (GlcNAc)3 (Man)3 (Asn)1. G00013 + 2 H2O <=> G00014 + 2 alpha-D-Mannose (R05984, EC 3.2.1.114). Catalysed by alpha-mannosidase II: alpha-Man-IIa (Dmel_CG18802).
(2) (GlcNAc)3 (Man)3 (Asn)1 <=> (GlcNAc)4 (Man)3 (Asn)1. UDP-N-acetyl-D-glucosamine + G00014 <=> UDP + G00015 (R05985, EC 2.4.1.143). Catalysed by alpha-1,6-mannosyl-glycoprotein beta-1,2-N-acetylglucosaminyltransferase: Mgat2 (Dmel_CG7921).
(3) (GlcNAc)4 (Man)3 (Asn)1 <=> (GlcNAc)5 (Man)3 (Asn)1. UDP-N-acetyl-D-glucosamine + G00015 <=> UDP + G00019 (R05986, EC 2.4.1.144). Catalysed by beta-1,4-mannosyl-glycoprotein beta-1,4-N-acetylglucosaminyltransferase: Mgat3 (Dmel_CG31849).
(4) From the product of step 2: (GlcNAc)4 (Man)3 (Asn)1 <=> (GlcNAc)5 (Man)3 (Asn)1. UDP-N-acetyl-D-glucosamine + G00015 <=> UDP + G00020 (R05987, EC 2.4.1.145). Catalysed by alpha-1,3-mannosylglycoprotein beta-1,4-N-acetylglucosaminyltransferase A/B: Mgat4b (Dmel_CG17173), Mgat4a (Dmel_CG9384).
(5) (GlcNAc)5 (Man)3 (Asn)1 <=> (GlcNAc)6 (Man)3 (Asn)1. Reaction R05991. No gene is listed for this step.
(6) (GlcNAc)6 (Man)3 (Asn)1 <=> (GlcNAc)7 (Man)3 (Asn)1. Reaction R05992. No gene is listed for this step.
(7) From the product of step 2: (GlcNAc)4 (Man)3 (Asn)1 <=> Core fucose. GDP-L-fucose + G00015 <=> GDP + Core fucose (R05988, EC 2.4.1.68). Catalysed by glycoprotein 6-alpha-L-fucosyltransferase: FucT6 (Dmel_CG2448).
(8) Core fucose <=> (Gal)2 (GlcNAc)4 (LFuc)1 (Man)3 (Asn)1. Reaction R05989. No gene is listed for this step.
(9) (Gal)2 (GlcNAc)4 (LFuc)1 (Man)3 (Asn)1 <=> DS 3. Reaction R05990. No gene is listed for this step.

NAD biosynthesis, tryptophan => quinolinate => NAD (module M00912, partly present)
(1) L-Tryptophan <=> L-Formylkynurenine. L-Tryptophan + Oxygen <=> L-Formylkynurenine (R00678, EC 1.13.11.11). Catalysed by tryptophan 2,3-dioxygenase: v (Dmel_CG2155).
(2) L-Formylkynurenine <=> L-Kynurenine. L-Formylkynurenine + H2O <=> Formate + L-Kynurenine (R01959, EC 3.5.1.9). Catalysed by arylformamidase: KFase (Dmel_CG9542).
(3) L-Kynurenine <=> 3-Hydroxy-L-kynurenine. L-Kynurenine + Oxygen + NADPH + H+ <=> 3-Hydroxy-L-kynurenine + NADP+ + H2O (R01960, EC 1.14.13.9). Catalysed by kynurenine 3-monooxygenase: cn (Dmel_CG1555).
(4) 3-Hydroxy-L-kynurenine <=> 3-Hydroxyanthranilate. Reaction R02668. No gene is listed for this step.
(5) 3-Hydroxyanthranilate <=> 2-Amino-3-carboxymuconate semialdehyde. Reaction R02665. No gene is listed for this step.
(6) 2-Amino-3-carboxymuconate semialdehyde <=> Quinolinate. Quinolinate + H2O <=> 2-Amino-3-carboxymuconate semialdehyde (R04293). Non-enzymatic.
(7) Quinolinate <=> Nicotinate D-ribonucleotide. Reaction R03348. No gene is listed for this step.
(8) Nicotinate D-ribonucleotide <=> Deamino-NAD+. ATP + Nicotinate D-ribonucleotide <=> Diphosphate + Deamino-NAD+ (R03005, EC 2.7.7.1, 2.7.7.18). Catalysed by nicotinamide mononucleotide adenylyltransferase: Nmnat (Dmel_CG13645).
(9) Deamino-NAD+ <=> NAD+. ATP + Deamino-NAD+ + L-Glutamine + H2O <=> AMP + Diphosphate + NAD+ + L-Glutamate (R00257, EC 6.3.5.1). Catalysed by NAD+ synthase (glutamine-hydrolysing): Nadsyn (Dmel_CG9940).

Juvenile hormone biosynthesis, insects, farnesyl-PP => juvenile hormone III (module M01047, partly present)
(1) trans,trans-Farnesyl diphosphate <=> (2E,6E)-Farnesol. trans,trans-Farnesyl diphosphate + 2 H2O <=> (2E,6E)-Farnesol + 2 Orthophosphate (R08144, EC 3.1.3.-). Catalysed by farnesyl diphosphate phosphatase: CG10352 (Dmel_CG10352), CG15739 (Dmel_CG15739), CG2680 (Dmel_CG2680).
(2) (2E,6E)-Farnesol <=> 2-trans,6-trans-Farnesal. (2E,6E)-Farnesol + NADP+ <=> 2-trans,6-trans-Farnesal + NADPH + H+ (R03264, EC 1.1.1.216). Catalysed by NADP+-dependent farnesol dehydrogenase: CG10962 (Dmel_CG10962), Antdh (Dmel_CG1386), CG3301 (Dmel_CG3301), CG40485 (Dmel_CG40485), CG40486 (Dmel_CG40486), CG8757 (Dmel_CG8757), CG9150 (Dmel_CG9150), CG9360 (Dmel_CG9360).
(3) 2-trans,6-trans-Farnesal <=> Farnesoic acid. 2-trans,6-trans-Farnesal + NAD+ + H2O <=> Farnesoic acid + NADH + H+ (R08146, EC 1.2.1.3). Catalysed by aldehyde dehydrogenase (NAD+): CG31075 (Dmel_CG31075), Aldh (Dmel_CG3752).
(4) Farnesoic acid <=> Methyl farnesoate. Farnesoic acid + S-Adenosyl-L-methionine <=> Methyl farnesoate + S-Adenosyl-L-homocysteine (R08147, EC 2.1.1.325). Catalysed by juvenile hormone-III synthase: jhamt (Dmel_CG17330).
(5) Methyl farnesoate <=> Juvenile hormone III. Reaction R08148. No gene is listed for this step.
(6) From the product of step 3: Farnesoic acid <=> Juvenile hormone III acid. Reaction R10925. No gene is listed for this step.
(7) Juvenile hormone III acid <=> Juvenile hormone III. Juvenile hormone III acid + S-Adenosyl-L-methionine <=> Juvenile hormone III + S-Adenosyl-L-homocysteine (R08151, EC 2.1.1.325). Catalysed by juvenile hormone-III synthase: jhamt.

Catecholamine biosynthesis, tyrosine => dopamine => noradrenaline => adrenaline (module M00042, partly present)
(1) L-Tyrosine <=> 3,4-Dihydroxy-L-phenylalanine. L-Tyrosine + Oxygen <=> 3,4-Dihydroxy-L-phenylalanine + H2O (R00731, EC 1.14.18.1). Catalysed by tyrosinase: PPO1 (Dmel_CG42639), PPO3 (Dmel_CG42640), PPO2 (Dmel_CG8193). Alternatively: Tetrahydrobiopterin + L-Tyrosine + Oxygen <=> 3,4-Dihydroxy-L-phenylalanine + Dihydrobiopterin + H2O (R01815, EC 1.14.16.2). Catalysed by tyrosine 3-monooxygenase: ple (Dmel_CG10118).
(2) 3,4-Dihydroxy-L-phenylalanine <=> Dopamine. 3,4-Dihydroxy-L-phenylalanine <=> Dopamine + CO2 (R02080, EC 4.1.1.28). Catalysed by aromatic-L-amino-acid/L-tryptophan decarboxylase: Ddc (Dmel_CG10697).
(3) Dopamine <=> L-Noradrenaline. Dopamine + 2 Ascorbate + Oxygen <=> L-Noradrenaline + 2 Monodehydroascorbate + H2O (R02535, EC 1.14.17.1). Catalysed by dopamine beta-monooxygenase: Tbh (Dmel_CG1543).
(4) L-Noradrenaline <=> L-Adrenaline. Reaction R02533. No gene is listed for this step.

Keratan sulfate degradation (module M00079, partly present)
(1) Keratan sulfate <=> (Gal)2 (GlcNAc)2 (S)3. Reaction R07805. No gene is listed for this step.
(2) (Gal)2 (GlcNAc)2 (S)3 <=> (Gal)2 (GlcNAc)2 (S)2. Reaction R07806. No gene is listed for this step.
(3) (Gal)2 (GlcNAc)2 (S)2 <=> (Gal)1 (GlcNAc)2 (S)2. G01977 + H2O <=> G13073 + D-Galactose (R07807, EC 3.2.1.23). Catalysed by beta-galactosidase: Ect3 (Dmel_CG3132), Gal (Dmel_CG9092).
(4) (Gal)1 (GlcNAc)2 (S)2 <=> (Gal)1 (GlcNAc)2 (S)1. G13073 + H2O <=> G13074 + Sulfate (R07808, EC 3.1.6.14). Catalysed by N-acetylglucosamine-6-sulfatase: CG18278, CG30059.
(5) (Gal)1 (GlcNAc)2 (S)1 <=> (Gal)1 (GlcNAc)1 (S)1. G13074 + H2O <=> G01391 + N-Acetyl-D-glucosamine (R07809, EC 3.2.1.52). Catalysed by hexosaminidase: Hexo1 (Dmel_CG1318), Hexo2 (Dmel_CG1787).
- Alternative to steps 4-5: (Gal)1 (GlcNAc)2 (S)2 <=> (Gal)1 (GlcNAc)1 (S)1. G13073 + H2O <=> G01391 + N-Acetyl-D-glucosamine 6-sulfate (R07810, EC 3.2.1.52). Catalysed by hexosaminidase: Hexo1, Hexo2.

Lipoic acid biosynthesis, plants and bacteria, octanoyl-ACP => dihydrolipoyl-E2/H (module M00881, partly present)
(1) Octanoyl-[acp] <=> [Lipoyl-carrier protein E2]-N6-octanoyl-L-lysine. Octanoyl-[acp] + Lipoyl-carrier protein E2 <=> [Lipoyl-carrier protein E2]-N6-octanoyl-L-lysine + Acyl-carrier protein (R12427, EC 2.3.1.181). Catalysed by lipoyltransferase 1: Lipt1.
(2) [Lipoyl-carrier protein E2]-N6-octanoyl-L-lysine <=> Enzyme N6-(dihydrolipoyl)lysine. [Lipoyl-carrier protein E2]-N6-octanoyl-L-lysine + [Fe-S] cluster scaffold protein carrying a [4Fe-4S]2+ cluster + 2 S-Adenosyl-L-methionine + 2 Reduced [2Fe-2S] ferredoxin + 8 H+ <=> Enzyme N6-(dihydrolipoyl)lysine + [Fe-S] cluster scaffold protein + 2 Hydrogen sulfide + 4 Fe2+ + 2 L-Methionine + 2 5'-Deoxyadenosine + 2 Oxidized [2Fe-2S] ferredoxin (R12423, EC 2.8.1.8). Catalysed by lipoyl synthase: Las.
(3) From the substrate of step 1: Octanoyl-[acp] <=> [Glycine cleavage system H]-N6-octanoyl-L-lysine. Reaction R12428 (Lipt2), as in step 1 of module M00883.
(4) [Glycine cleavage system H]-N6-octanoyl-L-lysine <=> Dihydrolipoylprotein. Reaction R12424 (Las), as in step 2 of module M00883.

Ornithine-ammonia cycle (module M00978, partly present)
(1) Ammonia <=> L-Glutamine. ATP + L-Glutamate + Ammonia <=> ADP + Orthophosphate + L-Glutamine (R00253, EC 6.3.1.2). Catalysed by glutamine synthetase: Gs2 (Dmel_CG1743), Gs1 (Dmel_CG2718).
(2) L-Glutamine <=> Carbamoyl phosphate. Reaction R00575 (r), as in step 1 of module M00051.
(3) Carbamoyl phosphate <=> L-Citrulline. Reaction R01398. No gene is listed for this step.
(4) L-Citrulline <=> N-(L-Arginino)succinate. ATP + L-Citrulline + L-Aspartate <=> AMP + Diphosphate + N-(L-Arginino)succinate (R01954, EC 6.3.4.5). Catalysed by argininosuccinate synthase: Ass (Dmel_CG1315).
(5) N-(L-Arginino)succinate <=> L-Arginine. N-(L-Arginino)succinate <=> Fumarate + L-Arginine (R01086, EC 4.3.2.1). Catalysed by argininosuccinate lyase: Argl (Dmel_CG9510).
(6) L-Arginine <=> CO2 + Ammonia. Reaction R13308. No gene is listed for this step.

Melatonin biosynthesis, animals, tryptophan => serotonin => melatonin (module M00037, partly present)
(1) L-Tryptophan <=> 5-Hydroxy-L-tryptophan. Tetrahydrobiopterin + L-Tryptophan + Oxygen <=> 5-Hydroxy-L-tryptophan + Dihydrobiopterin + H2O (R01814, EC 1.14.16.4). Catalysed by tryptophan 5-monooxygenase: Trhn (Dmel_CG9122).
(2) 5-Hydroxy-L-tryptophan <=> Serotonin. 5-Hydroxy-L-tryptophan <=> Serotonin + CO2 (R02701, EC 4.1.1.28). Catalysed by aromatic-L-amino-acid/L-tryptophan decarboxylase: Ddc.
(3) Serotonin <=> N-Acetylserotonin. Acetyl-CoA + Serotonin <=> CoA + N-Acetylserotonin (R02911, EC 2.3.1.87). Catalysed by arylalkylamine N-acetyltransferase: speck (Dmel_CG3318).
(4) N-Acetylserotonin <=> Melatonin. Reaction R03130. No gene is listed for this step.

Galactose degradation, Leloir pathway, galactose => alpha-D-glucose-1P (module M00632, partly present)
(1) D-Galactose <=> alpha-D-Galactose (R10619, EC 5.1.3.3). Catalysed by aldose 1-epimerase: CG10467 (Dmel_CG10467), CG10996 (Dmel_CG10996), CG32444 (Dmel_CG32444), CG32445 (Dmel_CG32445), CG4988 (Dmel_CG4988).
(2) alpha-D-Galactose <=> alpha-D-Galactose 1-phosphate. Reaction R01092. No gene is listed for this step.
(3) alpha-D-Galactose 1-phosphate + UDP-glucose <=> UDP-alpha-D-galactose + D-Glucose 1-phosphate. UDP-glucose + alpha-D-Galactose 1-phosphate <=> D-Glucose 1-phosphate + UDP-alpha-D-galactose (R00955, EC 2.7.7.12). Catalysed by UDPglucose--hexose-1-phosphate uridylyltransferase: Galt (Dmel_CG9232).
(4) UDP-alpha-D-galactose <=> UDP-glucose. UDP-glucose <=> UDP-alpha-D-galactose (R00291, EC 5.1.3.2). Catalysed by UDP-glucose 4-epimerase: Gale (Dmel_CG12030).

Dermatan sulfate degradation (module M00076, partly present)
(1) Dermatan sulfate <=> (GalNAc)2 (GlcA)1 (LIdoA)1 (S)3. Reaction R07820. No gene is listed for this step.
(2) (GalNAc)2 (GlcA)1 (LIdoA)1 (S)3 <=> (GalNAc)2 (GlcA)1 (LIdoA)1 (S)2. G13041 + H2O <=> G13042 + Sulfate (R07821, EC 3.1.6.13). Catalysed by iduronate 2-sulfatase: Ids.
(3) (GalNAc)2 (GlcA)1 (LIdoA)1 (S)2 <=> (GalNAc)2 (GlcA)1 (S)2. G13042 + H2O <=> G12336 + L-Iduronic acid (R07822, EC 3.2.1.76). Catalysed by L-iduronidase: Idua.
(4) (GalNAc)2 (GlcA)1 (S)2 <=> (GalNAc)2 (GlcA)1 (S)1. G12336 + H2O <=> G13043 + Sulfate (R07823, EC 3.1.6.12). Catalysed by arylsulfatase B: CG7402 (Dmel_CG7402), CG8646 (Dmel_CG8646).
(5) (GalNAc)2 (GlcA)1 (S)1 <=> DWA-2. Reaction R07824. No gene is listed for this step.

CMP-Neu5Ac/Neu5Gc biosynthesis, animals, UDP-GlcNAc => CMP-Neu5Ac => CMP-Neu5Gc (module M00955, partly present)
(1) UDP-N-acetyl-alpha-D-glucosamine <=> N-Acetyl-D-mannosamine. Reaction R00414. No gene is listed for this step.
(2) N-Acetyl-D-mannosamine <=> N-Acetyl-D-mannosamine 6-phosphate. Reaction R02705. No gene is listed for this step.
(3) N-Acetyl-D-mannosamine 6-phosphate <=> N-Acetylneuraminate 9-phosphate. N-Acetylneuraminate 9-phosphate + Orthophosphate <=> N-Acetyl-D-mannosamine 6-phosphate + Phosphoenolpyruvate + H2O (R04435, EC 2.5.1.56, 2.5.1.57). Catalysed by sialic acid synthase: NANS (Dmel_CG5232).
(4) N-Acetylneuraminate 9-phosphate <=> N-Acetylneuraminate. N-Acetylneuraminate 9-phosphate + H2O <=> N-Acetylneuraminate + Orthophosphate (R01805, EC 3.1.3.29). Catalysed by N-acylneuraminate-9-phosphatase: CG15771 (Dmel_CG15771).
(5) N-Acetylneuraminate <=> CMP-N-acetylneuraminate. CTP + N-Acetylneuraminate <=> Diphosphate + CMP-N-acetylneuraminate (R01117, EC 2.7.7.43). Catalysed by N-acylneuraminate/3-deoxy-D-glycero-D-galacto-nononate cytidylyltransferase: Csas (Dmel_CG32220).
(6) CMP-N-acetylneuraminate <=> CMP-N-glycoloylneuraminate. Reaction R01115. No gene is listed for this step.

C19-Steroid hormone biosynthesis, pregnenolone => testosterone => dihydrotestosterone (module M00976, partly present)
(1) Pregnenolone <=> 17alpha-Hydroxypregnenolone. Reaction R03783. No gene is listed for this step.
(2) 17alpha-Hydroxypregnenolone <=> Dehydroepiandrosterone. Reaction R08517. No gene is listed for this step.
(3) Dehydroepiandrosterone <=> Androstenedione. Dehydroepiandrosterone + NAD+ <=> Androstenedione + NADH + H+ (R01837, EC 1.1.1.145, 5.3.3.1). Catalysed by 3beta-hydroxy-Delta5-steroid dehydrogenase / steroid Delta-isomerase: CG7724 (Dmel_CG7724).
(4) Androstenedione <=> Testosterone. Testosterone + NAD+ <=> Androstenedione + NADH + H+ (R01836, EC 1.1.1.239). Catalysed by 17beta-estradiol 17-dehydrogenase / 3alpha(17beta)-hydroxysteroid dehydrogenase (NAD+) / 3-oxoacyl-[acyl-carrier protein] reductase alpha subunit: CG3603 (Dmel_CG3603).
(5) Testosterone <=> Dihydrotestosterone. Dihydrotestosterone + NADP+ <=> Testosterone + NADPH + H+ (R02497, EC 1.3.1.22). Catalysed by 3-oxo-5-alpha-steroid 4-dehydrogenase 3 / polyprenol reductase: CG7840 (Dmel_CG7840).

Inositol phosphate metabolism, Ins(1,3,4)P3 => phytate (module M00132, partly present)
(1) 1D-myo-Inositol 1,3,4-trisphosphate <=> 1D-myo-Inositol 1,3,4,6-tetrakisphosphate. Reaction R03429. No gene is listed for this step.
(2) 1D-myo-Inositol 1,3,4,6-tetrakisphosphate <=> 1D-myo-Inositol 1,3,4,5,6-pentakisphosphate. ATP + 1D-myo-Inositol 1,3,4,6-tetrakisphosphate <=> ADP + 1D-myo-Inositol 1,3,4,5,6-pentakisphosphate (R03478, EC 2.7.1.140). Catalysed by inositol-polyphosphate multikinase: Ipk2 (Dmel_CG13688).
(3) 1D-myo-Inositol 1,3,4,5,6-pentakisphosphate <=> Phytic acid. Phytic acid + ADP <=> 1D-myo-Inositol 1,3,4,5,6-pentakisphosphate + ATP (R05202, EC 2.7.1.158). Catalysed by inositol-pentakisphosphate 2-kinase: Ipk1 (Dmel_CG30295).

GABA biosynthesis, eukaryotes, putrescine => GABA (module M00135, partly present)
(1) Putrescine <=> N-Acetylputrescine. Reaction R01156. No gene is listed for this step.
(2) N-Acetylputrescine <=> N4-Acetylaminobutanal. N-Acetylputrescine + H2O + Oxygen <=> N4-Acetylaminobutanal + Ammonia + Hydrogen peroxide (R04025, EC 1.4.3.4). Catalysed by monoamine oxidase: shps (Dmel_CG13611).
(3) N4-Acetylaminobutanal <=> 4-Acetamidobutanoate. N4-Acetylaminobutanal + NAD+ + H2O <=> 4-Acetamidobutanoate + NADH + H+ (R05050, EC 1.2.1.3). Catalysed by aldehyde dehydrogenase (NAD+): CG31075, Aldh; aldehyde dehydrogenase family 7 member A1: Aldh7A1.
(4) 4-Acetamidobutanoate <=> 4-Aminobutanoate. Reaction R01987. No gene is listed for this step.

Phosphatidylcholine (PC) biosynthesis, choline => PC (module M00090, partly present)
(1) Choline <=> Choline phosphate. ATP + Choline <=> ADP + Choline phosphate (R01021, EC 2.7.1.32). Catalysed by choline/ethanolamine kinase: CG2201.
(2) Choline phosphate <=> CDP-choline. CTP + Choline phosphate <=> Diphosphate + CDP-choline (R01890, EC 2.7.7.15). Catalysed by choline-phosphate cytidylyltransferase: Pcyt1 (Dmel_CG1049), Pcyt2 (Dmel_CG18330).
(3) CDP-choline <=> Phosphatidylcholine. Reaction R01321. No gene is listed for this step.

Phosphatidylethanolamine (PE) biosynthesis, PA => PS => PE (module M00093, partly present)
(1) Phosphatidate <=> CDP-diacylglycerol. CTP + Phosphatidate <=> Diphosphate + CDP-diacylglycerol (R01799, EC 2.7.7.41). Catalysed by phosphatidate cytidylyltransferase: Cds (Dmel_CG7962).
(2) CDP-diacylglycerol <=> Phosphatidylserine. Reaction R01800. No gene is listed for this step.
(3) Phosphatidylserine <=> Phosphatidylethanolamine. Phosphatidylserine <=> Phosphatidylethanolamine + CO2 (R02055, EC 4.1.1.65). Catalysed by phosphatidylserine decarboxylase: Pisd (Dmel_CG5991).

Further reactions
- (25R)-3alpha,7alpha,12alpha-Trihydroxy-5beta-cholestan-26-oyl-CoA <=> (25S)-3alpha,7alpha,12alpha-Trihydroxy-5beta-cholestan-26-oyl-CoA (R08734, EC 5.1.99.4). Catalysed by alpha-methylacyl-CoA racemase: Amacr (Dmel_CG9319).
- (25R)-3alpha,7alpha-Dihydroxy-5beta-cholestanoyl-CoA <=> (25S)-3alpha,7alpha-Dihydroxy-5beta-cholestanoyl-CoA (R08739, EC 5.1.99.4). Catalysed by alpha-methylacyl-CoA racemase: Amacr.
- 4,4-Dimethyl-5alpha-cholesta-8,14,24-trien-3beta-ol <=> 14-Demethyllanosterol. 14-Demethyllanosterol + NADP+ <=> 4,4-Dimethyl-5alpha-cholesta-8,14,24-trien-3beta-ol + NADPH + H+ (R05639, EC 1.3.1.70). Catalysed by Delta14-sterol reductase (lamin-B receptor): LBR (Dmel_CG17952).
- OPC8-CoA <=> trans-2-Enoyl-OPC8-CoA. OPC8-CoA + FAD <=> trans-2-Enoyl-OPC8-CoA + FADH2 (R07888, EC 1.3.3.6). Catalysed by acyl-CoA oxidase: CG17544, CG4586, ACOX1, Acox3, Acox57D-p, Acox57D-d.
- OPC6-CoA <=> trans-2-Enoyl-OPC6-CoA. OPC6-CoA + FAD <=> trans-2-Enoyl-OPC6-CoA + FADH2 (R07892, EC 1.3.3.6). Catalysed by acyl-CoA oxidase: CG17544, CG4586, ACOX1, Acox3, Acox57D-p, Acox57D-d.
- OPC4-CoA <=> trans-2-Enoyl-OPC4-CoA. OPC4-CoA + FAD <=> trans-2-Enoyl-OPC4-CoA + FADH2 (R07896, EC 1.3.3.6). Catalysed by acyl-CoA oxidase: CG17544, CG4586, ACOX1, Acox3, Acox57D-p, Acox57D-d.
- 4-Coumarate <=> p-Coumaroyl-CoA. ATP + 4-Coumarate + CoA <=> AMP + Diphosphate + p-Coumaroyl-CoA (R01616, EC 6.2.1.12). Catalysed by 4-coumarate--CoA ligase: pdgy (Dmel_CG9009).
- Pyruvate <=> Oxaloacetate. ATP + Pyruvate + HCO3- <=> ADP + Orthophosphate + Oxaloacetate (R00344, EC 6.4.1.1). Catalysed by pyruvate carboxylase: PCB (Dmel_CG1516).
- Citrate <=> Acetyl-CoA. ATP + Citrate + CoA <=> ADP + Orthophosphate + Acetyl-CoA + Oxaloacetate (R00352, EC 2.3.3.8). Catalysed by ATP citrate (pro-S)-lyase: ATPCL (Dmel_CG8322).
- 2-Oxoglutarate <=> L-Glutamate. L-Glutamate + NADP+ + H2O <=> 2-Oxoglutarate + Ammonia + NADPH + H+ (R00248, EC 1.4.1.3). Catalysed by glutamate dehydrogenase (NAD(P)+): bb8 (Dmel_CG4434), Gdh (Dmel_CG5320).
- D-Erythrose 4-phosphate + Glycerone phosphate <=> Sedoheptulose 1,7-bisphosphate. Sedoheptulose 1,7-bisphosphate <=> Glycerone phosphate + D-Erythrose 4-phosphate (R01829, EC 4.1.2.13). Catalysed by fructose-bisphosphate aldolase, class I: Ald2, Ald1.
- 3-Methyl-2-oxobutanoic acid <=> L-Valine. L-Valine + 2-Oxoglutarate <=> 3-Methyl-2-oxobutanoic acid + L-Glutamate (R01214, EC 2.6.1.42). Catalysed by branched-chain amino acid aminotransferase: Bcat.
- (S)-3-Methyl-2-oxopentanoic acid <=> L-Isoleucine. L-Isoleucine + 2-Oxoglutarate <=> (S)-3-Methyl-2-oxopentanoic acid + L-Glutamate (R02199, EC 2.6.1.42). Catalysed by branched-chain amino acid aminotransferase: Bcat.
- Dolichyl phosphate D-mannose + [Protein]-L-serine <=> (Man)1 (Ser/Thr)1. Dolichyl phosphate D-mannose + [Protein]-L-serine <=> Dolichyl phosphate + G13027 (R07620, EC 2.4.1.109). Catalysed by dolichyl-phosphate-mannose-protein mannosyltransferase: tw (Dmel_CG12311), rt (Dmel_CG6097).
- (GalNAc)1 (GlcNAc)1 (Man)1 (Rib-ol)1 (P)2 (Ser/Thr)1 <=> (GalNAc)1 (GlcNAc)1 (Man)1 (Rib-ol)2 (P)3 (Ser/Thr)1. G13093 + CDP-ribitol <=> G13094 + CMP (R12295, EC 2.7.8.-). Catalysed by fukutin-related protein: CG15651 (Dmel_CG15651).
- (GalNAc)1 (GlcNAc)1 (Man)1 (Rib-ol)2 (Xyl)1 (P)3 (Ser/Thr)1 <=> (GalNAc)1 (GlcA)1 (GlcNAc)1 (Man)1 (Rib-ol)2 (Xyl)1 (P)3 (Ser/Thr)1. G13095 + UDP-D-glucuronate <=> G13096 + UDP (R12296, EC 2.4.1.-). Catalysed by beta-1,4-glucuronyltransferase 1: CG3253 (Dmel_CG3253).
- D-Glycerate <=> 2-Phospho-D-glycerate. D-Glycerate + ATP <=> 2-Phospho-D-glycerate + ADP (R08572, EC 2.7.1.165). Catalysed by glycerate 2-kinase: CG9886 (Dmel_CG9886).
- L-Glutamate <=> L-Glutamyl-tRNA(Glu). tRNA(Glu) + L-Glutamate + ATP <=> L-Glutamyl-tRNA(Glu) + Diphosphate + AMP (R05578, EC 6.1.1.17). Catalysed by glutamyl-tRNA synthetase: GluRS-m (Dmel_CG4573); bifunctional glutamyl/prolyl-tRNA synthetase: GluProRS (Dmel_CG5394).
- Malonyl-[acp] methyl ester <=> 3-Ketoglutaryl-[acp] methyl ester. Malonyl-[acp] methyl ester + Malonyl-[acyl-carrier protein] <=> 3-Ketoglutaryl-[acp] methyl ester + CO2 + Acyl-carrier protein (R10115, EC 2.3.1.179). Catalysed by 3-oxoacyl-[acyl-carrier-protein] synthase II: CG12170.
- Glutaryl-[acp] methyl ester <=> 3-Ketopimeloyl-[acp] methyl ester. Glutaryl-[acp] methyl ester + Malonyl-[acyl-carrier protein] <=> 3-Ketopimeloyl-[acp] methyl ester + CO2 + Acyl-carrier protein (R10119, EC 2.3.1.179). Catalysed by 3-oxoacyl-[acyl-carrier-protein] synthase II: CG12170.
- Uridine <=> alpha-D-Ribose 1-phosphate. Uridine + Orthophosphate <=> Uracil + alpha-D-Ribose 1-phosphate (R01876, EC 2.4.2.3). Catalysed by uridine phosphorylase: CG17224 (Dmel_CG17224), CG3788 (Dmel_CG3788), CG6330 (Dmel_CG6330).
- Riboflavin <=> FMN. ATP + Riboflavin <=> ADP + FMN (R00549, EC 2.7.1.26). Catalysed by riboflavin kinase: Rfk (Dmel_CG2846).
- FMN <=> FAD. ATP + FMN <=> Diphosphate + FAD (R00161, EC 2.7.7.2). Catalysed by FAD synthetase: Flad2 (Dmel_CG16848), Flad1 (Dmel_CG4407).
- 5-Methoxy-2-methyl-3-(all-trans-polyprenyl)benzene-1,4-diol <=> 3-Demethylubiquinol. 5-Methoxy-2-methyl-3-(all-trans-polyprenyl)benzene-1,4-diol + Reduced acceptor + Oxygen <=> 3-Demethylubiquinol + Acceptor + H2O (R12067, EC 1.14.99.60). Catalysed by 3-demethoxyubiquinol 3-hydroxylase: Coq7.
- L-Cystathionine <=> L-Homocysteine. L-Cystathionine + H2O <=> L-Homocysteine + Ammonia + Pyruvate (R01286, EC 4.4.1.13). Catalysed by kynurenine---oxoglutarate transaminase / cysteine-S-conjugate beta-lyase / glutamine---phenylpyruvate transaminase: Kyat (Dmel_CG6950).
- 5-Carboxy-2-pentenoyl-CoA <=> (3S)-3-Hydroxyadipyl-CoA. 5-Carboxy-2-pentenoyl-CoA + H2O <=> (3S)-3-Hydroxyadipyl-CoA (R06942, EC 4.2.1.17). Catalysed by enoyl-CoA hydratase: Echs1; enoyl-CoA hydratase / long-chain 3-hydroxyacyl-CoA dehydrogenase: Mtpalpha.
- D-Fructose 6-phosphate <=> D-Mannose 6-phosphate. D-Mannose 6-phosphate <=> D-Fructose 6-phosphate (R00772, EC 5.3.1.8). Catalysed by mannose-6-phosphate isomerase: Mpi (Dmel_CG8417).
- Oxaloacetate <=> L-Aspartate. L-Aspartate + 2-Oxoglutarate <=> Oxaloacetate + L-Glutamate (R00355, EC 2.6.1.1). Catalysed by aspartate aminotransferase, cytoplasmic: Got1; aspartate aminotransferase, mitochondrial: Got2.
- Pyruvate <=> L-Alanine. L-Alanine + 2-Oxoglutarate <=> Pyruvate + L-Glutamate (R00258, EC 2.6.1.2). Catalysed by alanine transaminase: CG1640 (Dmel_CG1640).
- 7,8-Dihydroneopterin 3'-triphosphate <=> 6-Carboxy-5,6,7,8-tetrahydropterin. 7,8-Dihydroneopterin 3'-triphosphate + H2O <=> 6-Carboxy-5,6,7,8-tetrahydropterin + Acetaldehyde + Triphosphate (R09959, EC 4.1.2.50). Catalysed by 6-pyruvoyltetrahydropterin/6-carboxytetrahydropterin synthase: pr.
- Acetate <=> Acetyl-CoA. ATP + Acetate + CoA <=> AMP + Diphosphate + Acetyl-CoA (R00235, EC 6.2.1.1). Catalysed by acetyl-CoA synthetase: AcCoAS (Dmel_CG9390).
- 2-Oxo-3-hydroxy-4-phosphobutanoate <=> O-Phospho-4-hydroxy-L-threonine. O-Phospho-4-hydroxy-L-threonine + 2-Oxoglutarate <=> 2-Oxo-3-hydroxy-4-phosphobutanoate + L-Glutamate (R05085, EC 2.6.1.52). Catalysed by phosphoserine aminotransferase: CG11899.
- Pyridoxine phosphate <=> Pyridoxal phosphate. Pyridoxine phosphate + Oxygen <=> Hydrogen peroxide + Pyridoxal phosphate (R00278, EC 1.4.3.5). Catalysed by pyridoxamine 5'-phosphate oxidase: sgll (Dmel_CG31472), CG31473 (Dmel_CG31473).
- Thiamin monophosphate <=> Thiamine. Thiamin monophosphate + H2O <=> Thiamine + Orthophosphate (R02135, EC 3.1.3.1, 3.1.3.2). Catalysed by alkaline phosphatase: Alp10, Alp5, Alp4, Alp12, Alp6, Alp8, Alp2, Alp7, Alp9, Alp13, Alp1, Alp11, phu; low molecular weight phosphotyrosine protein phosphatase: Argp (Dmel_CG31469), Dmel_CG33747, primo-1 (Dmel_CG33748).
- Thiamine <=> Thiamin diphosphate. ATP + Thiamine <=> AMP + Thiamin diphosphate (R00619, EC 2.7.6.2). Catalysed by thiamine pyrophosphokinase: CG14721 (Dmel_CG14721).
- L-Tryptophan <=> Tryptamine. L-Tryptophan <=> Tryptamine + CO2 (R00685, EC 4.1.1.105, 4.1.1.28). Catalysed by aromatic-L-amino-acid/L-tryptophan decarboxylase: Ddc.
- 17alpha-Hydroxypregnenolone <=> 17alpha-Hydroxyprogesterone. 17alpha-Hydroxypregnenolone + NAD+ <=> 17alpha-Hydroxyprogesterone + NADH + H+ (R03327, EC 1.1.1.145, 5.3.3.1). Catalysed by 3beta-hydroxy-Delta5-steroid dehydrogenase / steroid Delta-isomerase: CG7724.
- Pregnenolone <=> Progesterone. Pregnenolone + NAD+ <=> Progesterone + NADH + H+ (R02216, EC 1.1.1.145, 5.3.3.1). Catalysed by 3beta-hydroxy-Delta5-steroid dehydrogenase / steroid Delta-isomerase: CG7724.
- [Protein]-L-serine + UDP-N-acetyl-D-galactosamine <=> Tn antigen. UDP-N-acetyl-D-galactosamine + [Protein]-L-serine <=> UDP + Tn antigen (R05907, EC 2.4.1.41). Catalysed by polypeptide N-acetylgalactosaminyltransferase: CG10000 (Dmel_CG10000), Pgant6 (Dmel_CG2103), Pgant9 (Dmel_CG30463), Pgant5 (Dmel_CG31651), CG31776 (Dmel_CG31776), Pgant4 (Dmel_CG31956), Pgant2 (Dmel_CG3254), Pgant3 (Dmel_CG4445), Pgant7 (Dmel_CG6394), Pgant8 (Dmel_CG7297), 3L:<15679720..>15681470 CG7304 (Dmel_CG7304), Pgant35A (Dmel_CG7480), CG7579 (Dmel_CG7579), Pgant1 (Dmel_CG8182).
- Tn antigen <=> Thomsen-Friedenreich antigen. UDP-D-galactose + Tn antigen <=> UDP + Thomsen-Friedenreich antigen (R05908, EC 2.4.1.122). Catalysed by glycoprotein-N-acetylgalactosamine 3-beta-galactosyltransferase: CG2975 (Dmel_CG2975), CG2983 (Dmel_CG2983), CG3119 (Dmel_CG3119), CG34056 (Dmel_CG34056), CG34057 (Dmel_CG34057), CG34451 (Dmel_CG34451), 3L:complement(15686352..>15687902) CG34452 (Dmel_CG34452), tgy (Dmel_CG7440), CG8708 (Dmel_CG8708), C1GalTA (Dmel_CG9520).
- L-Threonine <=> 2-Oxobutanoate. L-Threonine <=> 2-Oxobutanoate + Ammonia (R00996, EC 4.3.1.19). Catalysed by threonine dehydratase: Srr (Dmel_CG8129).
- L-Cystathionine <=> L-Cysteine. L-Cystathionine + H2O <=> L-Cysteine + Ammonia + 2-Oxobutanoate (R01001, EC 4.4.1.1). Catalysed by cystathionine gamma-lyase: Cth (Dmel_CG5345).
- L-Tyrosine <=> Tyramine. L-Tyrosine <=> Tyramine + CO2 (R00736, EC 4.1.1.28). Catalysed by aromatic-L-amino-acid/L-tryptophan decarboxylase: Ddc.
- (2R)-3-Sulfolactate <=> 3-Sulfopyruvate. (2R)-3-Sulfolactate + NAD+ <=> 3-Sulfopyruvate + NADH + H+ (R07136, EC 1.1.1.37). Catalysed by malate dehydrogenase: Mdh1; malate dehydrogenase: CG10748, CG10749, Mdh2.
- N-Acetylornithine <=> L-Ornithine. N-Acetylornithine + H2O <=> Acetate + L-Ornithine (R00669, EC 3.5.1.14). Catalysed by aminoacylase: CG17109 (Dmel_CG17109), CG17110 (Dmel_CG17110), CG6465 (Dmel_CG6465), CG6726 (Dmel_CG6726), CG6733 (Dmel_CG6733), CG6738 (Dmel_CG6738).
- L-Aspartate <=> beta-Alanine. L-Aspartate <=> beta-Alanine + CO2 (R00489, EC 4.1.1.11, 4.1.1.15). Catalysed by glutamate decarboxylase: Gad1; sulfinoalanine decarboxylase / aspartate 1-decarboxylase: CG5618 (Dmel_CG5618), b (Dmel_CG7811).
- Acetoacetate <=> (R)-3-Hydroxybutanoate. (R)-3-Hydroxybutanoate + NAD+ <=> Acetoacetate + NADH + H+ (R01361, EC 1.1.1.30). Catalysed by 3-hydroxybutyrate dehydrogenase: CG13377 (Dmel_CG13377).
- L-Serine <=> Pyruvate. L-Serine <=> Pyruvate + Ammonia (R00220, EC 4.3.1.19). Catalysed by threonine dehydratase: Srr.
- 3-Aminopropanal <=> beta-Alanine. 3-Aminopropanal + NAD+ + H2O <=> beta-Alanine + NADH + H+ (R00904, EC 1.2.1.3, 1.2.1.5). Catalysed by aldehyde dehydrogenase (NAD+): CG31075, Aldh; aldehyde dehydrogenase (NAD(P)+): Aldh-III (Dmel_CG11140); aldehyde dehydrogenase family 7 member A1: Aldh7A1.
- N-Acetyl-alpha-D-galactosamine 1-phosphate <=> UDP-N-acetyl-D-galactosamine. UTP + N-Acetyl-alpha-D-galactosamine 1-phosphate <=> Diphosphate + UDP-N-acetyl-D-galactosamine (R10183, EC 2.7.7.83). Catalysed by UDP-N-acetylglucosamine/UDP-N-acetylgalactosamine diphosphorylase: mmy.
- (S)-Malate <=> Pyruvate + CO2. (S)-Malate + NADP+ <=> Pyruvate + CO2 + NADPH + H+ (R00216, EC 1.1.1.40). Catalysed by malate dehydrogenase (oxaloacetate-decarboxylating)(NADP+): Men (Dmel_CG10120), Men-b (Dmel_CG5889), CG7848 (Dmel_CG7848), Menl-1 (Dmel_CG7964), Menl-2 (Dmel_CG7969).
- Sulfate <=> Adenylyl sulfate. ATP + Sulfate <=> Diphosphate + Adenylyl sulfate (R00529, EC 2.7.7.4). Catalysed by 3'-phosphoadenosine 5'-phosphosulfate synthase: Papss (Dmel_CG8363).
